AGORA2 Bacillus cereus VD142: Nucleotide sugar metabolism
Organism: Bacillus cereus VD142
7 reactions and 11 genes.

1. S-adenosyl-L-methionine:dTDP-3-amino-3,4,6-trideoxy-alpha-D-glucopyranose 3-N,N-dimethyltransferase
   2 S-Adenosyl-L-methionine + dTDP-3-amino-3,4,6-trideoxy-alpha-D-glucose ⇌ 2 S-Adenosyl-L-homocysteine + dTDP-alpha-D-desosamine + 2 H+  (cytosol)
   Genes: IC3_RS02150 or WP_002086953.1

2. S-adenosyl-L-methionine:dTDP-4-oxo-2,6-dideoxy-L-mannose methyltransferase
   S-Adenosyl-L-methionine + dTDP-4-oxo-2,6-dideoxy-L-mannose ⇌ S-Adenosyl-L-homocysteine + dTDP-3-methyl-4-oxo-2,6-dideoxy-L-glucose + H+  (cytosol)
   Genes: WP_002086953.1 or IC3_RS02150

3. CDP-3,6-dideoxy-D-glucose 2-epimerase
   CDP-3,6-dideoxy-D-glucose ⇌ CDP-3,6-dideoxy-D-mannose  (cytosol)
   Genes: WP_002034751.1 or IC3_RS21170

4. ADP:glucose-1-phosphate adenylyltransferase
   ADP + D-Glucose 1-phosphate + H+ ⇌ ADP alpha-D-glucoside(2-) + phosphate  (cytosol)
   Genes: WP_002086720.1

5. Glucose-1-Phosphate Thymidylyltransferase, EC 2.7.7.24
   dTTP + D-Glucose 1-phosphate + H+ → dTDP-glucose(2-) + Diphosphate  (cytosol)
   Genes: IC3_RS02180

6. DTDPglucose 4, 6-Dehydratase, EC 4.2.1.46
   dTDP-glucose(2-) → dTDP-4-dehydro-6-deoxy-alpha-D-glucose(2-) + H2O  (cytosol)
   Genes: WP_002086945.1 or IC3_RS26800 or IC3_RS02190

7. ATP:D-ribose-5-phosphate 1-phosphotransferase
   ATP + alpha-D-Ribose 5-phosphate ⇌ ADP + H+ + D-Ribose 1,5-bisphosphate  (cytosol)
   Genes: WP_002016305.1 or IC3_RS20530